KBase model GCF_000217675.1: Vitamin B6 metabolism
Organism: Vibrio anguillarum 775
9 reactions and 9 genes.
The model file names no subsystems; reactions are grouped by the subsystem or pathway that their identifiers have in BiGG, VMH, KEGG or MetaCyc, so a group may be only a fragment of its pathway.

1. pyridoxine 5'-phosphate synthase (rxn04070_c0), EC 2.6.99.2
   1-deoxy-D-xylulose5-phosphate + 3-Amino-2-oxopropyl phosphate -> 2 H2O + Phosphate + H+ + Pyridoxine phosphate  (cytosol)
   Genes: VAA_RS03650

2. Pyridoxine 5-phosphate:oxygen oxidoreductase (deaminating) (rxn00209_c0), EC 1.4.3.5
   O2 + Pyridoxine phosphate -> Pyridoxal phosphate + H2O2  (cytosol)
   Genes: VAA_RS16270

3. D-erythrose 4-phosphate:NAD+ oxidoreductase (rxn01331_c0), EC 1.2.1.72
   H2O + NAD + D-Erythrose4-phosphate -> NADH + 2 H+ + 4-Phosphoerythronate  (cytosol)
   Genes: (VAA_RS15405 and VAA_RS09935) or VAA_RS13080

4. 4-phospho-D-erythronate:NAD+ 2-oxidoreductase (rxn02939_c0), EC 1.1.1.290
   NAD + 4-Phosphoerythronate <-> NADH + H+ + 2-Oxo-3-hydroxy-4-phosphobutanoate  (cytosol)
   Genes: VAA_RS05260

5. O-Phospho-4-hydroxy-L-threonine:2-oxoglutarate aminotransferase (rxn03445_c0), EC 2.6.1.52
   2-Oxoglutarate + 4-(Phosphonooxy)-threonine <-> L-Glutamate + 2-Oxo-3-hydroxy-4-phosphobutanoate  (cytosol)
   Genes: VAA_RS09300

6. Pyridoxamine-5'-phosphate:oxygen oxidoreductase (deaminating) (rxn00208_c0), EC 1.4.3.5
   H2O + O2 + Pyridoxamine phosphate -> NH3 + Pyridoxal phosphate + H2O2  (cytosol)
   Genes: VAA_RS16270

7. NAD-dependent threonine 4-phosphate dehydrogenase (rxn03951_c0), EC 1.1.1.262
   NAD + 4-(Phosphonooxy)-threonine <-> NADH + H+ + 2-Amino-3-oxo-4-phosphonooxybutyrate  (cytosol)
   Genes: VAA_RS13265

8. O-Phospho-4-hydroxy-L-threonine phospho-lyase (adding water) (rxn03446_c0), EC 4.2.3.1
   H2O + 4-(Phosphonooxy)-threonine -> Phosphate + 4-Hydroxy-L-threonine  (cytosol)
   Genes: VAA_RS04060

9. Pyridoxal 5-phosphate synthase (rxn05144_c0)
   L-Glutamine + Glyceraldehyde3-phosphate + D-Ribulose5-phosphate -> 3 H2O + Phosphate + Pyridoxal phosphate + L-Glutamate + H+  (cytosol)

Genes: VAA_RS03650, VAA_RS15405, VAA_RS09935, VAA_RS13080, VAA_RS16270, VAA_RS13265, VAA_RS05260, VAA_RS04060, VAA_RS09300